One subsystem of AGORA 1.03 Vibrio mimicus MB-451, a genome-scale metabolic model of Vibrio mimicus MB-451: 8 reactions and 8 genes.

- N2-Acetyl-L-aminoadipyl-delta-phosphate + NADPH -> N2-Acetyl-L-aminoadipate semialdehyde + NADP+ + phosphate in the cytosol. Lysine biosynthesis AAA pathway 2/AcetylCoA to Lysine, encoded by g.2920.peg.3776 or g.2920.peg.3322.
- L-2-Amino-6-oxopimelate -> H2O + H+ + 2,3,4,5-Tetrahydrodipicolinate in the cytosol. L-2-Amino-6-oxopimelate conversion to 2,3,4,5-Tetrahydrodipicolinate (spontaneous), encoded by unknown gene.
- H2O + Succinyl-CoA + 2,3,4,5-Tetrahydrodipicolinate -> CoA + N-Succinyl-2-L-amino-6-oxoheptanedioate in the cytosol. tetrahydrodipicolinate succinylase (EC 2.3.1.117), encoded by g.2920.peg.3662 or g.2920.peg.3662.
- 2-Oxoglutarate + N-Succinyl-LL-2,6-diaminoheptanedioate <-> L-glutamate(1-) + N-Succinyl-2-L-amino-6-oxoheptanedioate in the cytosol. succinyldiaminopimelate transaminase (EC 2.6.1.17), encoded by g.2920.peg.647.
- H2O + N-Succinyl-LL-2,6-diaminoheptanedioate -> LL-2,6-Diaminoheptanedioate + Succinate in the cytosol. succinyl-diaminopimelate desuccinylase (EC 3.5.1.18), encoded by g.2920.peg.3307.
- LL-2,6-Diaminoheptanedioate <-> meso-2,6-Diaminoheptanedioate in the cytosol. diaminopimelate epimerase (EC 5.1.1.7), encoded by g.2920.peg.1038.
- meso-2,6-Diaminoheptanedioate + H+ -> CO2 + L-lysinium(1+) in the cytosol. diaminopimelate decarboxylase (EC 4.1.1.20), encoded by g.2920.peg.1185.
- H+ + L-lysinium(1+) -> 1,5-Diaminopentane + CO2 in the cytosol. lysine decarboxylase (EC 4.1.1.18), encoded by g.2920.peg.1274.

Subsystem: Lysine metabolism